AGORA 1.03 Streptococcus thermophilus LMG 18311: Glycerophospholipid metabolism
Organism: Streptococcus thermophilus LMG 18311
105 reactions and 11 genes.

1. 14-methyl-hexa-decanoyl-ACP[acyl-carrier-protein] transferase
   14-methyl-hexa-decanoyl-ACP + CoA <-> acyl carrier protein + fa12coa,Anteiso-C17:0 CoA Anteisoheptadecanoyl-CoA  (cytosol)
   Genes: 264199.4.peg.392

2. 2-methylbutanoyl-CoA[acyl-carrier-protein] transferase
   2-methylbutanoyl-CoA(4-) + acyl carrier protein <-> 2-methylbutanoyl-ACP,2-methylbutyryl-ACP + CoA  (cytosol)
   Genes: 264199.4.peg.392

3. 12-methyl-tetra-decanoyl-ACP[acyl-carrier-protein] transferase
   12-methyl-tetra-decanoyl-ACP + CoA <-> acyl carrier protein + fa4coa,Anteiso-C15:0 CoA Anteisopentadecanoyl-CoA  (cytosol)
   Genes: 264199.4.peg.392

4. 2-methylpropionyl-CoA[acyl-carrier-protein] transferase
   acyl carrier protein + isobutyryl-CoA(4-) <-> 2-methylpropionyl-ACP,isobutyryl-ACP + CoA  (cytosol)
   Genes: 264199.4.peg.392

5. 14-methyl-pentadecanoyl-ACP[acyl-carrier-protein] transferase
   14-methyl-pentadecanoyl-ACP + CoA <-> acyl carrier protein + fa6coa,Iso-C16:0 CoA Isohexadecanoyl-CoA  (cytosol)
   Genes: 264199.4.peg.392

6. 15-methyl-hexa-decanoyl-ACP[acyl-carrier-protein] transferase
   15-methyl-hexa-decanoyl-ACP + CoA <-> acyl carrier protein + fa11coa, Iso-C17:0 CoA Isoheptadecanoyl-CoA  (cytosol)
   Genes: 264199.4.peg.392

7. 13-methyl-tetra-decanoyl-ACP[acyl-carrier-protein] transferase
   13-methyl-tetra-decanoyl-ACP + CoA <-> acyl carrier protein + fa3coa,Iso-C15:0 CoA Isopentadecanoyl-CoA  (cytosol)
   Genes: 264199.4.peg.392

8. 12-methyl-tridecanoyl-ACP[acyl-carrier-protein] transferase
   12-methyl-tridecanoyl-ACP + CoA <-> acyl carrier protein + fa1coa,Iso-C14:0 CoA Isotetradecanoyl-CoA  (cytosol)
   Genes: 264199.4.peg.392

9. 3-methylbutanoyl-CoA[acyl-carrier-protein] transferase
   acyl carrier protein + Isovaleryl-CoA <-> 3-methylbutanoyl-ACP,isovaleryl-ACP + CoA  (cytosol)
   Genes: 264199.4.peg.392

10. hexadecanoyl-ACP[acyl-carrier-protein] transferase
   CoA + Palmitoyl-ACP (n-C16:0ACP) <-> acyl carrier protein + Palmitoyl-CoA (n-C16:0CoA)  (cytosol)
   Genes: 264199.4.peg.392

11. stearyl-ACP[acyl-carrier-protein] transferase
   CoA + Octadecanoyl-ACP (n-C18:0ACP) <-> acyl carrier protein + Stearoyl-CoA (n-C18:0CoA)  (cytosol)
   Genes: 264199.4.peg.392

12. tetradecanoyl-ACP[acyl-carrier-protein] transferase
   CoA + Myristoyl-ACP (n-C14:0ACP) <-> acyl carrier protein + Tetradecanoyl-CoA (n-C14:0CoA)  (cytosol)
   Genes: 264199.4.peg.392

13. myristoyl-1-acylglycerol-3-phosphate O-acyltransferase
   1-tetradecanoyl-sn-glycerol 3-phosphate + Tetradecanoyl-CoA (n-C14:0CoA) -> CoA + 1,2-ditetradecanoyl-sn-glycerol 3-phosphate  (cytosol)
   Genes: 264199.4.peg.1534

14. CDP-diacylglycerol synthetase (n-C14:0), EC 2.7.7.41
   CTP + H+ + 1,2-ditetradecanoyl-sn-glycerol 3-phosphate -> CDP-1,2-ditetradecanoylglycerol + Diphosphate  (cytosol)
   Genes: 264199.4.peg.205

15. Phosphatidylglycerol synthase (n-C14:0)
   CDP-1,2-ditetradecanoylglycerol + Glycerol 3-phosphate -> CMP + H+ + Phosphatidylglycerophosphate (ditetradecanoyl, n-C14:0)  (cytosol)
   Genes: 264199.4.peg.1994

16. phosphatidylglycerol phosphate phosphatase (n-C14:0)
   H2O + Phosphatidylglycerophosphate (ditetradecanoyl, n-C14:0) -> Phosphatidylglycerol (ditetradecanoyl, n-C14:0) + phosphate  (cytosol)
   Genes: 264199.4.peg.223

17. myristoyl-cardiolipin synthase
   2 Phosphatidylglycerol (ditetradecanoyl, n-C14:0) <-> cardiolipin (tetratetradecanoyl, n-C14:0) + Glycerol  (cytosol)
   Genes: 264199.4.peg.1289

18. palmitoyl-cardiolipin synthase
   2 Phosphatidylglycerol (dihexadecanoyl, n-C16:0) <-> cardiolipin (tetrahexadecanoyl, n-C16:0) + Glycerol  (cytosol)
   Genes: 264199.4.peg.1289

19. stearoyl-cardiolipin synthase
   2 Phosphatidylglycerol (dioctadecanoyl, n-C18:0) <-> cardiolipin (tetraoctadecanoyl, n-C18:0) + Glycerol  (cytosol)
   Genes: 264199.4.peg.1289

20. anteisopentadecanoyl-cardiolipin synthase
   2 Phosphatidylglycerol (12-methyl-tetradecanoyl, anteiso-C15) <-> cardiolipin (12-methyl-tetradecanoyl, anteiso-C15) + Glycerol  (cytosol)
   Genes: 264199.4.peg.1289

21. anteisoheptadecanoyl-cardiolipin synthase
   2 Phosphatidylglycerol (14-methyl-hexadecanoyl, anteiso-C17) <-> cardiolipin (14-methyl-hexadecanoyl, anteiso-C17) + Glycerol  (cytosol)
   Genes: 264199.4.peg.1289

22. isotetradecanoyl-cardiolipin synthase
   2 Phosphatidylglycerol (12-methyltridecanoyl, iso-C14) <-> cardiolipin (12-methyl-tridecanoyl, iso-C14) + Glycerol  (cytosol)
   Genes: 264199.4.peg.1289

23. isopentadecanoyl-cardiolipin synthase
   2 Phosphatidylglycerol (13-methyltetradecanoyl, iso-C15) <-> cardiolipin (13-methyl-tetradecanoyl, iso-C15) + Glycerol  (cytosol)
   Genes: 264199.4.peg.1289

24. isohexadecanoyl-cardiolipin synthase
   2 Phosphatidylglycerol (14-methylpentadecanoyl, iso-C16) <-> cardiolipin (14-methyl-pentadecanoyl, iso-C16) + Glycerol  (cytosol)
   Genes: 264199.4.peg.1289

25. isoheptadecanoyl-cardiolipin synthase
   2 Phosphatidylglycerol (15-methyl-hexadecanoyl, iso-C17) <-> cardiolipin (15-methyl-hexadecanoyl, iso-C17) + Glycerol  (cytosol)
   Genes: 264199.4.peg.1289

26. stearoyl-1-acylglycerol-3-phosphate O-acyltransferase
   1-octadecanoyl-sn-glycerol 3-phosphate + Stearoyl-CoA (n-C18:0CoA) -> CoA + 1,2-dioctadecanoyl-sn-glycerol 3-phosphate  (cytosol)
   Genes: 264199.4.peg.1534

27. CDP-diacylglycerol synthetase (n-C18:0), EC 2.7.7.41
   CTP + H+ + 1,2-dioctadecanoyl-sn-glycerol 3-phosphate -> CDP-1,2-dioctadecanoylglycerol + Diphosphate  (cytosol)
   Genes: 264199.4.peg.205

28. Phosphatidylglycerol synthase (n-C18:0), EC 2.7.8.5
   CDP-1,2-dioctadecanoylglycerol + Glycerol 3-phosphate -> CMP + H+ + Phosphatidylglycerophosphate (dioctadecanoyl, n-C18:0)  (cytosol)
   Genes: 264199.4.peg.1994

29. phosphatidylglycerol phosphate phosphatase (n-C18:0), EC 3.1.3.27
   H2O + Phosphatidylglycerophosphate (dioctadecanoyl, n-C18:0) -> Phosphatidylglycerol (dioctadecanoyl, n-C18:0) + phosphate  (cytosol)
   Genes: 264199.4.peg.223

30. palmitoyl-1-acylglycerol-3-phosphate O-acyltransferase
   1-hexadecanoyl-sn-glycerol 3-phosphate + Palmitoyl-CoA (n-C16:0CoA) -> CoA + 1,2-dihexadecanoyl-sn-glycerol 3-phosphate  (cytosol)
   Genes: 264199.4.peg.1534

31. CDP-diacylglycerol synthetase (n-C16:0), EC 2.7.7.41
   CTP + H+ + 1,2-dihexadecanoyl-sn-glycerol 3-phosphate -> CDP-1,2-dihexadecanoylglycerol + Diphosphate  (cytosol)
   Genes: 264199.4.peg.205

32. Phosphatidylglycerol synthase (n-C16:0), EC 2.7.8.5
   CDP-1,2-dihexadecanoylglycerol + Glycerol 3-phosphate -> CMP + H+ + Phosphatidylglycerophosphate (dihexadecanoyl, n-C16:0)  (cytosol)
   Genes: 264199.4.peg.1994

33. phosphatidylglycerol phosphate phosphatase (n-C16:0), EC 3.1.3.27
   H2O + Phosphatidylglycerophosphate (dihexadecanoyl, n-C16:0) -> Phosphatidylglycerol (dihexadecanoyl, n-C16:0) + phosphate  (cytosol)
   Genes: 264199.4.peg.223

34. isotetradecanoyl-1-acylglycerol-3-phosphate O-acyltransferase
   1-isotetradecanoyl-sn-glycerol 3-phosphate (12-methyl-tridecanoyl, iso-C14) + fa1coa,Iso-C14:0 CoA Isotetradecanoyl-CoA -> CoA + H+ + 1,2-diisotetradecanoyl-sn-glycerol 3-phosphate (12-methyl-tridecanoyl, iso-C14)  (cytosol)
   Genes: 264199.4.peg.1534

35. isotetradecanoyl-phosphatidate cytidylyltransferase
   CTP + H+ + 1,2-diisotetradecanoyl-sn-glycerol 3-phosphate (12-methyl-tridecanoyl, iso-C14) -> CDP-1,2-diisotetradecanoylglycerol (12-methyl-tridecanoyl, iso-C14) + Diphosphate  (cytosol)
   Genes: 264199.4.peg.205

36. isotetradecanoyl-CDPdiacylglycerolsn-glycerol-3-phosphate 3-phosphatidyltransferase
   CDP-1,2-diisotetradecanoylglycerol (12-methyl-tridecanoyl, iso-C14) + Glycerol 3-phosphate -> CMP + H+ + Phosphatidylglycerophosphate (12-methyltridecanoyl, iso-C14)  (cytosol)
   Genes: 264199.4.peg.1994

37. isotetradecanoyl-Phosphatidylglycerophosphate phosphohydrolase
   H2O + Phosphatidylglycerophosphate (12-methyltridecanoyl, iso-C14) -> Phosphatidylglycerol (12-methyltridecanoyl, iso-C14) + phosphate  (cytosol)
   Genes: 264199.4.peg.223

38. isotetradecanoyl-glycerol-3-phosphate O-acyltransferase
   Glycerol 3-phosphate + H+ + fa1coa,Iso-C14:0 CoA Isotetradecanoyl-CoA -> 1-isotetradecanoyl-sn-glycerol 3-phosphate (12-methyl-tridecanoyl, iso-C14) + CoA  (cytosol)
   Genes: 264199.4.peg.30 and 264199.4.peg.594

39. isopentadecanoyl-1-acylglycerol-3-phosphate O-acyltransferase
   1-isopentadecanoyl-sn-glycerol 3-phosphate (13-methyl-tetradecanoyl, iso-C15) + fa3coa,Iso-C15:0 CoA Isopentadecanoyl-CoA -> CoA + H+ + 1,2-diisopentadecanoyl-sn-glycerol 3-phosphate (13-methyl-tetradecanoyl, iso-C15)  (cytosol)
   Genes: 264199.4.peg.1534

40. isopentadecanoyl-phosphatidate cytidylyltransferase
   CTP + H+ + 1,2-diisopentadecanoyl-sn-glycerol 3-phosphate (13-methyl-tetradecanoyl, iso-C15) -> CDP-1,2-diisopentadecanoylglycerol (13-methyl-tetradecanoyl, iso-C15) + Diphosphate  (cytosol)
   Genes: 264199.4.peg.205

41. isopentadecanoyl-CDPdiacylglycerolsn-glycerol-3-phosphate 3-phosphatidyltransferase
   CDP-1,2-diisopentadecanoylglycerol (13-methyl-tetradecanoyl, iso-C15) + Glycerol 3-phosphate -> CMP + H+ + Phosphatidylglycerophosphate (13-methyltetradecanoyl, iso-C15)  (cytosol)
   Genes: 264199.4.peg.1994

42. isopentadecanoyl-Phosphatidylglycerophosphate phosphohydrolase
   H2O + Phosphatidylglycerophosphate (13-methyltetradecanoyl, iso-C15) -> Phosphatidylglycerol (13-methyltetradecanoyl, iso-C15) + phosphate  (cytosol)
   Genes: 264199.4.peg.223

43. isopentadecanoyl-glycerol-3-phosphate O-acyltransferase
   Glycerol 3-phosphate + H+ + fa3coa,Iso-C15:0 CoA Isopentadecanoyl-CoA -> 1-isopentadecanoyl-sn-glycerol 3-phosphate (13-methyl-tetradecanoyl, iso-C15) + CoA  (cytosol)
   Genes: 264199.4.peg.30 and 264199.4.peg.594

44. isoheptadecanoyl-1-acylglycerol-3-phosphate O-acyltransferase
   1-isoheptadecanoyl-sn-glycerol 3-phosphate (15-methyl-hexadecanoyl, iso-C17) + fa11coa, Iso-C17:0 CoA Isoheptadecanoyl-CoA -> CoA + 1,2-diisoheptadecanoyl-sn-glycerol 3-phosphate (15-methyl-hexadecanoyl, iso-C17)  (cytosol)
   Genes: 264199.4.peg.1534

45. isoheptadecanoyl-phosphatidate cytidylyltransferase
   CTP + H+ + 1,2-diisoheptadecanoyl-sn-glycerol 3-phosphate (15-methyl-hexadecanoyl, iso-C17) -> CDP-1,2-diisoheptadecanoylglycerol (15-methyl-hexadecanoyl, iso-C17) + Diphosphate  (cytosol)
   Genes: 264199.4.peg.205

46. isoheptadecanoyl-CDPdiacylglycerolsn-glycerol-3-phosphate 3-phosphatidyltransferase
   CDP-1,2-diisoheptadecanoylglycerol (15-methyl-hexadecanoyl, iso-C17) + Glycerol 3-phosphate -> CMP + H+ + Phosphatidylglycerophosphate (15-methyl-hexadecanoyl, iso-C17)  (cytosol)
   Genes: 264199.4.peg.1994

47. isoheptadecanoyl-Phosphatidylglycerophosphate phosphohydrolase
   H2O + Phosphatidylglycerophosphate (15-methyl-hexadecanoyl, iso-C17) -> Phosphatidylglycerol (15-methyl-hexadecanoyl, iso-C17) + phosphate  (cytosol)
   Genes: 264199.4.peg.223

48. isoheptadecanoyl-glycerol-3-phosphate O-acyltransferase
   Glycerol 3-phosphate + fa11coa, Iso-C17:0 CoA Isoheptadecanoyl-CoA -> 1-isoheptadecanoyl-sn-glycerol 3-phosphate (15-methyl-hexadecanoyl, iso-C17) + CoA  (cytosol)
   Genes: 264199.4.peg.30 and 264199.4.peg.594

49. isohexadecanoyl-1-acylglycerol-3-phosphate O-acyltransferase
   1-isohexadecanoyl-sn-glycerol 3-phosphate (14-methyl-pentadecanoyl, iso-C16) + fa6coa,Iso-C16:0 CoA Isohexadecanoyl-CoA -> CoA + H+ + 1,2-diisohexadecanoyl-sn-glycerol 3-phosphate (14-methyl-pentadecanoyl, iso-C16)  (cytosol)
   Genes: 264199.4.peg.1534

50. isohexadecanoyl-phosphatidate cytidylyltransferase
   CTP + H+ + 1,2-diisohexadecanoyl-sn-glycerol 3-phosphate (14-methyl-pentadecanoyl, iso-C16) -> CDP-1,2-diisohexadecanoylglycerol (14-methyl-pentadecanoyl, iso-C16) + Diphosphate  (cytosol)
   Genes: 264199.4.peg.205

51. isohexadecanoyl-CDPdiacylglycerolsn-glycerol-3-phosphate 3-phosphatidyltransferase
   CDP-1,2-diisohexadecanoylglycerol (14-methyl-pentadecanoyl, iso-C16) + Glycerol 3-phosphate -> CMP + H+ + Phosphatidylglycerophosphate (14-methylpentadecanoyl, iso-C16)  (cytosol)
   Genes: 264199.4.peg.1994

52. isohexadecanoyl-Phosphatidylglycerophosphate phosphohydrolase
   H2O + Phosphatidylglycerophosphate (14-methylpentadecanoyl, iso-C16) -> Phosphatidylglycerol (14-methylpentadecanoyl, iso-C16) + phosphate  (cytosol)
   Genes: 264199.4.peg.223

53. isohexadecanoyl-glycerol-3-phosphate O-acyltransferase
   Glycerol 3-phosphate + H+ + fa6coa,Iso-C16:0 CoA Isohexadecanoyl-CoA -> 1-isohexadecanoyl-sn-glycerol 3-phosphate (14-methyl-pentadecanoyl, iso-C16) + CoA  (cytosol)
   Genes: 264199.4.peg.30 and 264199.4.peg.594

54. anteisopentadecanoyl-1-acylglycerol-3-phosphate O-acyltransferase
   1-anteisopentadecanoyl-sn-glycerol 3-phosphate (12-methyl-tetradecanoyl, anteiso-C15) + fa4coa,Anteiso-C15:0 CoA Anteisopentadecanoyl-CoA -> CoA + H+ + 1,2-dianteisopentadecanoyl-sn-glycerol 3-phosphate (12-methyl-tetradecanoyl, anteiso-C15)  (cytosol)
   Genes: 264199.4.peg.1534

55. anteisopentadecanoyl-phosphatidate cytidylyltransferase
   CTP + H+ + 1,2-dianteisopentadecanoyl-sn-glycerol 3-phosphate (12-methyl-tetradecanoyl, anteiso-C15) -> CDP-1,2-dianteisopentadecanoylglycerol (12-methyl-tetradecanoyl, anteiso-C15) + Diphosphate  (cytosol)
   Genes: 264199.4.peg.205

56. anteisopentadecanoyl-CDPdiacylglycerolsn-glycerol-3-phosphate 3-phosphatidyltransferase
   CDP-1,2-dianteisopentadecanoylglycerol (12-methyl-tetradecanoyl, anteiso-C15) + Glycerol 3-phosphate -> CMP + H+ + Phosphatidylglycerophosphate (12-methyl-tetradecanoyl, anteiso-C15)  (cytosol)
   Genes: 264199.4.peg.1994

57. anteisopentadecanoyl-Phosphatidylglycerophosphate phosphohydrolase
   H2O + Phosphatidylglycerophosphate (12-methyl-tetradecanoyl, anteiso-C15) -> Phosphatidylglycerol (12-methyl-tetradecanoyl, anteiso-C15) + phosphate  (cytosol)
   Genes: 264199.4.peg.223

58. anteisopentadecanoyl-glycerol-3-phosphate O-acyltransferase
   fa4coa,Anteiso-C15:0 CoA Anteisopentadecanoyl-CoA + Glycerol 3-phosphate + H+ -> 1-anteisopentadecanoyl-sn-glycerol 3-phosphate (12-methyl-tetradecanoyl, anteiso-C15) + CoA  (cytosol)
   Genes: 264199.4.peg.30 and 264199.4.peg.594

59. anteisoheptadecanoyl-1-acylglycerol-3-phosphate O-acyltransferase
   1-anteisoheptadecanoyl-sn-glycerol 3-phosphate (14-methyl-hexadecanoyl, anteiso-C17) + fa12coa,Anteiso-C17:0 CoA Anteisoheptadecanoyl-CoA -> CoA + 1,2-dianteisoheptadecanoyl-sn-glycerol 3-phosphate (14-methyl-hexadecanoyl, anteiso-C17)  (cytosol)
   Genes: 264199.4.peg.1534

60. anteisoheptadecanoyl-phosphatidate cytidylyltransferase
   CTP + H+ + 1,2-dianteisoheptadecanoyl-sn-glycerol 3-phosphate (14-methyl-hexadecanoyl, anteiso-C17) -> CDP-1,2-dianteisoheptadecanoylglycerol (14-methyl-hexadecanoyl, anteiso-C17) + Diphosphate  (cytosol)
   Genes: 264199.4.peg.205

61. anteisoheptadecanoyl-CDPdiacylglycerolsn-glycerol-3-phosphate 3-phosphatidyltransferase
   CDP-1,2-dianteisoheptadecanoylglycerol (14-methyl-hexadecanoyl, anteiso-C17) + Glycerol 3-phosphate -> CMP + H+ + Phosphatidylglycerophosphate (14-methyl-hexadecanoyl, anteiso-C17)  (cytosol)
   Genes: 264199.4.peg.1994

62. anteisoheptadecanoyl-Phosphatidylglycerophosphate phosphohydrolase
   H2O + Phosphatidylglycerophosphate (14-methyl-hexadecanoyl, anteiso-C17) -> Phosphatidylglycerol (14-methyl-hexadecanoyl, anteiso-C17) + phosphate  (cytosol)
   Genes: 264199.4.peg.223

63. anteisoheptadecanoyl-glycerol-3-phosphate O-acyltransferase
   fa12coa,Anteiso-C17:0 CoA Anteisoheptadecanoyl-CoA + Glycerol 3-phosphate -> 1-anteisoheptadecanoyl-sn-glycerol 3-phosphate (14-methyl-hexadecanoyl, anteiso-C17) + CoA  (cytosol)
   Genes: 264199.4.peg.30 and 264199.4.peg.594

64. apolipoprotein N acyl transferase
   Acetyl-CoA + H2O + 2,3,4,5-Tetrahydrodipicolinate <-> N Acetyl L 2 amino 6 oxopimelate + CoA  (cytosol)
   Genes: 264199.4.peg.1819

65. diacylglycerol kinase (n-C12:0)
   1,2-Diacyl-sn-glycerol (didodecanoyl, n-C12:0) + ATP -> ADP + H+ + 1,2-didodecanoyl-sn-glycerol 3-phosphate  (cytosol)
   Genes: 264199.4.peg.627

66. CDP-diacylglycerol synthetase (n-C12:0), EC 2.7.7.41
   CTP + H+ + 1,2-didodecanoyl-sn-glycerol 3-phosphate -> CDP-1,2-didodecanoylglycerol + Diphosphate  (cytosol)
   Genes: 264199.4.peg.205

67. Phosphatidylglycerol synthase (n-C12:0), EC 2.7.8.5
   CDP-1,2-didodecanoylglycerol + Glycerol 3-phosphate -> CMP + H+ + Phosphatidylglycerophosphate (didodecanoyl, n-C12:0)  (cytosol)
   Genes: 264199.4.peg.1994

68. phosphatidylglycerol phosphate phosphatase (n-C14:0), EC 3.1.3.27
   H2O + Phosphatidylglycerophosphate (didodecanoyl, n-C12:0) -> Phosphatidylglycerol (didodecanoyl, n-C12:0) + phosphate  (cytosol)
   Genes: 264199.4.peg.223

69. diacylglycerol kinase (n-C14:0)
   1,2-Diacyl-sn-glycerol (ditetradecanoyl, n-C14:0) + ATP -> ADP + H+ + 1,2-ditetradecanoyl-sn-glycerol 3-phosphate  (cytosol)
   Genes: 264199.4.peg.627

70. diacylglycerol kinase (n-C14:1)
   1,2-Diacyl-sn-glycerol (ditetradec-7-enoyl, n-C14:1) + ATP -> ADP + H+ + 1,2-ditetradec-7-enoyl-sn-glycerol 3-phosphate  (cytosol)
   Genes: 264199.4.peg.627

71. CDP-diacylglycerol synthetase (n-C14:1), EC 2.7.7.41
   CTP + H+ + 1,2-ditetradec-7-enoyl-sn-glycerol 3-phosphate -> CDP-1,2-ditetradec-7-enoylglycerol + Diphosphate  (cytosol)
   Genes: 264199.4.peg.205

72. Phosphatidylglycerol synthase (n-C14:1)
   CDP-1,2-ditetradec-7-enoylglycerol + Glycerol 3-phosphate -> CMP + H+ + Phosphatidylglycerophosphate (ditetradec-7-enoyl, n-C14:1)  (cytosol)
   Genes: 264199.4.peg.1994

73. phosphatidylglycerol phosphate phosphatase (n-C14:1)
   H2O + Phosphatidylglycerophosphate (ditetradec-7-enoyl, n-C14:1) -> Phosphatidylglycerol (ditetradec-7-enoyl, n-C14:1) + phosphate  (cytosol)
   Genes: 264199.4.peg.223

74. diacylglycerol kinase (n-C16:0), EC 2.7.1.107
   1,2-Diacyl-sn-glycerol (dihexadecanoyl, n-C16:0) + ATP -> ADP + H+ + 1,2-dihexadecanoyl-sn-glycerol 3-phosphate  (cytosol)
   Genes: 264199.4.peg.627

75. diacylglycerol kinase (n-C16:1)
   1,2-Diacyl-sn-glycerol (dihexadec-9-enoyl, n-C16:1) + ATP -> ADP + H+ + 1,2-dihexadec-9-enoyl-sn-glycerol 3-phosphate  (cytosol)
   Genes: 264199.4.peg.627

76. CDP-diacylglycerol synthetase (n-C16:1), EC 2.7.7.41
   CTP + H+ + 1,2-dihexadec-9-enoyl-sn-glycerol 3-phosphate -> CDP-1,2-dihexadec-9-enoylglycerol + Diphosphate  (cytosol)
   Genes: 264199.4.peg.205

77. Phosphatidylglycerol synthase (n-C16:1), EC 2.7.8.5
   CDP-1,2-dihexadec-9-enoylglycerol + Glycerol 3-phosphate -> CMP + H+ + Phosphatidylglycerophosphate (dihexadec-9-enoyl, n-C16:1)  (cytosol)
   Genes: 264199.4.peg.1994

78. phosphatidylglycerol phosphate phosphatase (n-C16:1), EC 3.1.3.27
   H2O + Phosphatidylglycerophosphate (dihexadec-9-enoyl, n-C16:1) -> Phosphatidylglycerol (dihexadec-9-enoyl, n-C16:1) + phosphate  (cytosol)
   Genes: 264199.4.peg.223

79. diacylglycerol kinase (n-C18:0)
   1,2-Diacyl-sn-glycerol (dioctadecanoyl, n-C18:0) + ATP -> ADP + H+ + 1,2-dioctadecanoyl-sn-glycerol 3-phosphate  (cytosol)
   Genes: 264199.4.peg.627

80. diacylglycerol kinase (n-C18:1)
   1,2-Diacyl-sn-glycerol (dioctadec-11-enoyl, n-C18:1) + ATP -> ADP + H+ + 1,2-dioctadec-11-enoyl-sn-glycerol 3-phosphate  (cytosol)
   Genes: 264199.4.peg.627

81. CDP-diacylglycerol synthetase (n-C18:1), EC 2.7.7.41
   CTP + H+ + 1,2-dioctadec-11-enoyl-sn-glycerol 3-phosphate -> CDP-1,2-dioctadec-11-enoylglycerol + Diphosphate  (cytosol)
   Genes: 264199.4.peg.205

82. Phosphatidylglycerol synthase (n-C18:1), EC 2.7.8.5
   CDP-1,2-dioctadec-11-enoylglycerol + Glycerol 3-phosphate -> CMP + H+ + Phosphatidylglycerophosphate (dioctadec-11-enoyl, n-C18:1)  (cytosol)
   Genes: 264199.4.peg.1994

83. phosphatidylglycerol phosphate phosphatase (n-C18:1), EC 3.1.3.27
   H2O + Phosphatidylglycerophosphate (dioctadec-11-enoyl, n-C18:1) -> Phosphatidylglycerol (dioctadec-11-enoyl, n-C18:1) + phosphate  (cytosol)
   Genes: 264199.4.peg.223

84. glycerol-3-phosphate acyltransferase (C12:0), EC 2.3.1.15
   Dodecanoyl-ACP (n-C12:0ACP) + Glycerol 3-phosphate -> 1-acyl-sn-glycerol 3-phosphate(2-) + acyl carrier protein  (cytosol)
   Genes: 264199.4.peg.30 and 264199.4.peg.594

85. 1-tetradecanoyl-sn-glycerol 3-phosphate O-acyltransferase (n-C12:0), EC 2.3.1.51
   1-acyl-sn-glycerol 3-phosphate(2-) + Dodecanoyl-ACP (n-C12:0ACP) -> acyl carrier protein + 1,2-didodecanoyl-sn-glycerol 3-phosphate  (cytosol)
   Genes: 264199.4.peg.1534

86. glycerol-3-phosphate acyltransferase (C14:0), EC 2.3.1.15
   Glycerol 3-phosphate + Myristoyl-ACP (n-C14:0ACP) -> 1-tetradecanoyl-sn-glycerol 3-phosphate + acyl carrier protein  (cytosol)
   Genes: 264199.4.peg.30 and 264199.4.peg.594

87. 1-tetradecanoyl-sn-glycerol 3-phosphate O-acyltransferase (n-C14:0), EC 2.3.1.51
   1-tetradecanoyl-sn-glycerol 3-phosphate + Myristoyl-ACP (n-C14:0ACP) -> acyl carrier protein + 1,2-ditetradecanoyl-sn-glycerol 3-phosphate  (cytosol)
   Genes: 264199.4.peg.1534

88. glycerol-3-phosphate acyltransferase (C14:1), EC 2.3.1.15
   Glycerol 3-phosphate + cis-tetradec-7-enoyl-[acyl-carrier protein] (n-C14:1) -> 1-tetradec-7-enoyl-sn-glycerol 3-phosphate + acyl carrier protein  (cytosol)
   Genes: 264199.4.peg.30 and 264199.4.peg.594

89. 1-tetradec-7-enoyl-sn-glycerol 3-phosphate O-acyltransferase (n-C14:1), EC 2.3.1.51
   1-tetradec-7-enoyl-sn-glycerol 3-phosphate + cis-tetradec-7-enoyl-[acyl-carrier protein] (n-C14:1) -> acyl carrier protein + 1,2-ditetradec-7-enoyl-sn-glycerol 3-phosphate  (cytosol)
   Genes: 264199.4.peg.1534

90. glycerol-3-phosphate acyltransferase (C16:0), EC 2.3.1.15
   Glycerol 3-phosphate + Palmitoyl-ACP (n-C16:0ACP) -> 1-hexadecanoyl-sn-glycerol 3-phosphate + acyl carrier protein  (cytosol)
   Genes: 264199.4.peg.30 and 264199.4.peg.594

91. 1-hexadecanoyl-sn-glycerol 3-phosphate O-acyltransferase (n-C16:0), EC 2.3.1.51
   1-hexadecanoyl-sn-glycerol 3-phosphate + Palmitoyl-ACP (n-C16:0ACP) -> acyl carrier protein + 1,2-dihexadecanoyl-sn-glycerol 3-phosphate  (cytosol)
   Genes: 264199.4.peg.1534

92. glycerol-3-phosphate acyltransferase (C16:1), EC 2.3.1.15
   Glycerol 3-phosphate + cis-hexadec-9-enoyl-[acyl-carrier protein] (n-C16:1) -> 1-hexadec-9-enoyl-sn-glycerol 3-phosphate + acyl carrier protein  (cytosol)
   Genes: 264199.4.peg.30 and 264199.4.peg.594

93. 1-hexadec-7-enoyl-sn-glycerol 3-phosphate O-acyltransferase (n-C16:1), EC 2.3.1.51
   1-hexadec-9-enoyl-sn-glycerol 3-phosphate + cis-hexadec-9-enoyl-[acyl-carrier protein] (n-C16:1) -> acyl carrier protein + 1,2-dihexadec-9-enoyl-sn-glycerol 3-phosphate  (cytosol)
   Genes: 264199.4.peg.1534

94. glycerol-3-phosphate acyltransferase (C18:0), EC 2.3.1.15
   Glycerol 3-phosphate + Octadecanoyl-ACP (n-C18:0ACP) -> 1-octadecanoyl-sn-glycerol 3-phosphate + acyl carrier protein  (cytosol)
   Genes: 264199.4.peg.30 and 264199.4.peg.594

95. 1-octadecanoyl-sn-glycerol 3-phosphate O-acyltransferase (n-C18:0), EC 2.3.1.51
   1-octadecanoyl-sn-glycerol 3-phosphate + Octadecanoyl-ACP (n-C18:0ACP) -> acyl carrier protein + 1,2-dioctadecanoyl-sn-glycerol 3-phosphate  (cytosol)
   Genes: 264199.4.peg.1534

96. glycerol-3-phosphate acyltransferase (C18:1), EC 2.3.1.15
   Glycerol 3-phosphate + cis-octadec-11-enoyl-[acyl-carrier protein] (n-C18:1) -> 1-octadec-11-enoyl-sn-glycerol 3-phosphate + acyl carrier protein  (cytosol)
   Genes: 264199.4.peg.30 and 264199.4.peg.594

97. 1-octadec-7-enoyl-sn-glycerol 3-phosphate O-acyltransferase (n-C18:1), EC 2.3.1.51
   1-octadec-11-enoyl-sn-glycerol 3-phosphate + cis-octadec-11-enoyl-[acyl-carrier protein] (n-C18:1) -> acyl carrier protein + 1,2-dioctadec-11-enoyl-sn-glycerol 3-phosphate  (cytosol)
   Genes: 264199.4.peg.1534

98. Glycerol-3-Phosphate Dehydrogenase (NAD), EC 1.1.1.8, 1.1.1.94
   Glycerol 3-phosphate + NAD+ <-> Dihydroxyacetone phosphate + H+ + NADH  (cytosol)
   Genes: 264199.4.peg.1812

99. glycerol-3-phosphate dehydrogenase (NADP), EC 1.1.1.94
   Glycerol 3-phosphate + NADP+ <-> Dihydroxyacetone phosphate + H+ + NADPH  (cytosol)
   Genes: 264199.4.peg.1812

100. anteisoheptadecanoyl-Diacylglycerol kinase
   1,2-Dianteisoheptadecanoyl-sn-glycerol + ATP -> ADP + H+ + 1,2-dianteisoheptadecanoyl-sn-glycerol 3-phosphate (14-methyl-hexadecanoyl, anteiso-C17)  (cytosol)
   Genes: 264199.4.peg.627

101. anteisopentadecanoyl-Diacylglycerol kinase
   1,2-Dianteisopentadecanoyl-sn-glycerol + ATP -> ADP + H+ + 1,2-dianteisopentadecanoyl-sn-glycerol 3-phosphate (12-methyl-tetradecanoyl, anteiso-C15)  (cytosol)
   Genes: 264199.4.peg.627

102. isoheptadecanoyl-Diacylglycerol kinase
   1,2-Diisoheptadecanoyl-sn-glycerol + ATP -> ADP + H+ + 1,2-diisoheptadecanoyl-sn-glycerol 3-phosphate (15-methyl-hexadecanoyl, iso-C17)  (cytosol)
   Genes: 264199.4.peg.627

103. isohexadecanoyl-Diacylglycerol kinase
   1,2-Diisohexadecanoyl-sn-glycerol + ATP -> ADP + H+ + 1,2-diisohexadecanoyl-sn-glycerol 3-phosphate (14-methyl-pentadecanoyl, iso-C16)  (cytosol)
   Genes: 264199.4.peg.627

104. isopentadecanoyl-Diacylglycerol kinase
   1,2-Diisopentadecanoyl-sn-glycerol + ATP -> ADP + H+ + 1,2-diisopentadecanoyl-sn-glycerol 3-phosphate (13-methyl-tetradecanoyl, iso-C15)  (cytosol)
   Genes: 264199.4.peg.627

105. isotetradecanoyl-Diacylglycerol kinase
   1,2-Diisotetradecanoyl-sn-glycerol + ATP -> ADP + H+ + 1,2-diisotetradecanoyl-sn-glycerol 3-phosphate (12-methyl-tridecanoyl, iso-C14)  (cytosol)
   Genes: 264199.4.peg.627